Path2Models BMID000000140655: Fatty acid biosynthesis
Organism: Synechococcus sp. (strain CC9311)
45 reactions and 17 genes.
The model assigns no subsystems; reactions are grouped by the KEGG pathway of their KEGG reaction, so a group may be only a fragment of its pathway. Arrows are two-way because the pipeline did not curate directions.

reaction | equation | compartment | EC | gene rule | PMID
R07765 | H(+) + NADH(2-) + (2E)-Octadecenoyl-[acp] ⇌ Octadecanoyl-[acyl-carrier protein] + NAD(+) | intracellular | 1.3.1.93 | sync_0258 | -
Acyl-[acyl-carrier-protein],hydrogen-donor:oxygen oxidoreductase | Oleoyl-[acyl-carrier protein] + 2 H2O + an oxidized electron acceptor ⇌ Octadecanoyl-[acyl-carrier protein] + AH2 + dioxygen | intracellular | 1.14.19.2 | sync_2791 or sync_2793 | -
Hexadecanoyl-[acyl-carrier protein]:malonyl-CoA C-acyltransferase(decarboxylating, oxoacyl- and enoyl-reducing) | H(+) + NADH(2-) + trans-Hexadec-2-enoyl-[acp] ⇌ NAD(+) + palmitoyl-[acyl-carrier protein] | intracellular | 1.3.1.9, 2.3.1.86 | sync_0258 | -
R07762 | CO(2) + 3-Oxostearoyl-[acp] + holo-[acyl-carrier protein] ⇌ carboxyacetyl-[acyl-carrier protein] + palmitoyl-[acyl-carrier protein] | intracellular | 2.3.1.179, 2.3.1.199, 2.3.1.41 | sync_0131 | -
Hexadecanoyl-[acyl-carrier protein:malonyl-CoA C-acyltransferase(decarboxylating, oxoacyl- and enoyl-reducing and thioester-hydrolysing) | H(+) + trans-Hexadec-2-enoyl-[acp] + NADPH ⇌ NADP(+) + palmitoyl-[acyl-carrier protein] | intracellular | 1.3.1.10, 2.3.1.85 | sync_0258 | -
R07763 | H(+) + 3-Oxostearoyl-[acp] + NADPH ⇌ 3-Hydroxyoctadecanoyl-[acp] + NADP(+) | intracellular | 1.1.1.100 | sync_0860 or sync_2137 | -
R07764 | H2O + (2E)-Octadecenoyl-[acp] ⇌ 3-Hydroxyoctadecanoyl-[acp] | intracellular | 4.2.1.134 | sync_2213 | -
(3R)-3-Hydroxypalmitoyl-[acyl-carrier-protein]:NADP+ oxidoreductase | H(+) + 3-oxopalmitoyl-[acyl-carrier protein] + NADPH ⇌ (3R)-3-Hydroxypalmitoyl-[acyl-carrier protein] + NADP(+) | intracellular | 1.1.1.100, 2.3.1.85, 2.3.1.86 | sync_0860 or sync_2137 | -
(3R)-3-Hydroxypalmitoyl-[acyl-carrier-protein] hydro-lyase | H2O + trans-Hexadec-2-enoyl-[acp] ⇌ (3R)-3-Hydroxypalmitoyl-[acyl-carrier protein] | intracellular | 2.3.1.85, 2.3.1.86, 4.2.1.59, 4.2.1.61 | sync_2213 | -
(3R)-3-Hydroxytetradecanoyl-[acyl-carrier-protein]:NADP+ oxidoreductase | H(+) + 3-Oxotetradecanoyl-[acp] + NADPH ⇌ (3R)-3-Hydroxytetradecanoyl-[acyl-carrier protein] + NADP(+) | intracellular | 1.1.1.100, 2.3.1.85, 2.3.1.86 | sync_0860 or sync_2137 | -
(3R)-3-Hydroxypalmitoyl-[acyl-carrier-protein] hydro-lyase | H2O + trans-Tetradec-2-enoyl-[acp] ⇌ (3R)-3-Hydroxytetradecanoyl-[acyl-carrier protein] | intracellular | 2.3.1.85, 2.3.1.86, 4.2.1.59, 4.2.1.61 | sync_2213 | -
(3R)-3-Hydroxydodecanoyl-[acyl-carrier-protein]:NADP+ oxidoreductase | H(+) + 3-Oxododecanoyl-[acp] + NADPH ⇌ (R)-3-Hydroxydodecanoyl-[acp] + NADP(+) | intracellular | 1.1.1.100, 2.3.1.85, 2.3.1.86 | sync_0860 or sync_2137 | -
(3R)-3-Hydroxybutanoyl-[acyl-carrier-protein] hydro-lyase | H2O + trans-Dodec-2-enoyl-[acp] ⇌ (R)-3-Hydroxydodecanoyl-[acp] | intracellular | 2.3.1.85, 2.3.1.86, 4.2.1.58, 4.2.1.59, 4.2.1.60, 4.2.1.61 | sync_2213 | -
(3R)-3-Hydroxydecanoyl-[acyl-carrier-protein]:NADP+ oxidoreductase | H(+) + 3-Oxodecanoyl-[acp] + NADPH ⇌ (3R)-3-Hydroxydecanoyl-[acyl-carrier protein] + NADP(+) | intracellular | 1.1.1.100, 2.3.1.85, 2.3.1.86 | sync_0860 or sync_2137 | -
(3R)-3-Hydroxybutanoyl-[acyl-carrier-protein] hydro-lyase | H2O + trans-Dec-2-enoyl-[acp] ⇌ (3R)-3-Hydroxydecanoyl-[acyl-carrier protein] | intracellular | 2.3.1.85, 2.3.1.86, 4.2.1.58, 4.2.1.59, 4.2.1.60, 4.2.1.61 | sync_2213 | -
(3R)-3-Hydroxyoctanoyl-[acyl-carrier-protein]:NADP+ oxidoreductase | H(+) + 3-Oxooctanoyl-[acp] + NADPH ⇌ (3R)-3-Hydroxyoctanoyl-[acyl-carrier protein] + NADP(+) | intracellular | 1.1.1.100, 2.3.1.85, 2.3.1.86 | sync_0860 or sync_2137 | -
(3R)-3-Hydroxybutanoyl-[acyl-carrier-protein] hydro-lyase | H2O + trans-Oct-2-enoyl-[acp] ⇌ (3R)-3-Hydroxyoctanoyl-[acyl-carrier protein] | intracellular | 2.3.1.85, 2.3.1.86, 4.2.1.58, 4.2.1.59, 4.2.1.61 | sync_2213 | -
(3R)-3-Hydroxyhexanoyl-[acyl-carrier-protein]:NADP+ oxidoreductase | H(+) + 3-Oxohexanoyl-[acp] + NADPH ⇌ (R)-3-Hydroxyhexanoyl-[acp] + NADP(+) | intracellular | 1.1.1.100, 2.3.1.85, 2.3.1.86 | sync_0860 or sync_2137 | -
(3R)-3-Hydroxybutanoyl-[acyl-carrier-protein] hydro-lyase | H2O + trans-Hex-2-enoyl-[acp] ⇌ (R)-3-Hydroxyhexanoyl-[acp] | intracellular | 2.3.1.85, 2.3.1.86, 4.2.1.58, 4.2.1.59 | sync_2213 | -
(3R)-3-Hydroxybutanoyl-[acyl-carrier protein]:NADP+ oxidoreductase | H(+) + acetoacetyl-[acyl-carrier protein] + NADPH ⇌ NADP(+) + (3R)-3-Hydroxybutanoyl-[acyl-carrier protein] | intracellular | 1.1.1.100, 2.3.1.85, 2.3.1.86 | sync_0860 or sync_2137 | -
(3R)-3-Hydroxybutanoyl-[acyl-carrier-protein] hydro-lyase | H2O + But-2-enoyl-[acyl-carrier protein] ⇌ (3R)-3-Hydroxybutanoyl-[acyl-carrier protein] | intracellular | 4.2.1.58, 4.2.1.59 | sync_2213 | -
Tetradecanoyl-[acyl-carrier protein]:malonyl-CoA C-acyltransferase(decarboxylating, oxoacyl- and enoyl-reducing and thioester-hydrolysing) | H(+) + trans-Tetradec-2-enoyl-[acp] + NADPH ⇌ NADP(+) + myristoyl-[acyl-carrier protein] | intracellular | 1.3.1.10, 2.3.1.85 | sync_0258 | -
Tetradecanoyl-[acyl-carrier protein]:malonyl-[acyl-carrier-protein] C-acyltransferase (decarboxylating) | CO(2) + 3-oxopalmitoyl-[acyl-carrier protein] + holo-[acyl-carrier protein] ⇌ carboxyacetyl-[acyl-carrier protein] + myristoyl-[acyl-carrier protein] | intracellular | 2.3.1.179, 2.3.1.180, 2.3.1.41, 2.3.1.85, 2.3.1.86 | sync_0131 | -
Acyl-[acyl-carrier-protein]:malonyl-[acyl-carrier-protein] C-acyltransferase (decarboxylating) | acetyl-[acyl-carrier protein] + carboxyacetyl-[acyl-carrier protein] ⇌ acetoacetyl-[acyl-carrier protein] + CO(2) + holo-[acyl-carrier protein] | intracellular | 2.3.1.179, 2.3.1.180, 2.3.1.41, 2.3.1.85, 2.3.1.86 | sync_2599 or sync_0131 | -
acetyl-CoA:[acyl-carrier-protein] S-acetyltransferase | CoA + acetyl-[acyl-carrier protein] ⇌ acetyl-CoA(4-) + holo-[acyl-carrier protein] | intracellular | 2.3.1.179, 2.3.1.180, 2.3.1.38, 2.3.1.41, 2.3.1.85, 2.3.1.86 | sync_2599 | -
dodecanoyl-[acyl-carrier-protein]:malonyl-[acyl-carrier-protein] C-acyltransferase (decarboxylating) | CO(2) + 3-Oxotetradecanoyl-[acp] + holo-[acyl-carrier protein] ⇌ carboxyacetyl-[acyl-carrier protein] + a dodecanoyl-[acp] | intracellular | 2.3.1.179, 2.3.1.180, 2.3.1.41, 2.3.1.85, 2.3.1.86 | sync_0131 | -
Dodecanoyl-[acyl-carrier protein]:malonyl-CoA C-acyltransferase(decarboxylating, oxoacyl- and enoyl-reducing) | H(+) + NADH(2-) + trans-Dodec-2-enoyl-[acp] ⇌ a dodecanoyl-[acp] + NAD(+) | intracellular | 1.3.1.9, 2.3.1.86 | sync_0258 | -
Dodecanoyl-[acyl-carrier protein]: malonyl-CoA C-acyltransferase(decarboxylating, oxoacyl- and enoyl-reducing and thioester-hydrolysing) | H(+) + trans-Dodec-2-enoyl-[acp] + NADPH ⇌ NADP(+) + a dodecanoyl-[acp] | intracellular | 1.3.1.10, 2.3.1.85 | sync_0258 | -
Dodecanoyl-[acyl-carrier-protein] hydrolase | H2O + a dodecanoyl-[acp] ⇌ H(+) + laurate + holo-[acyl-carrier protein] | intracellular | 3.1.2.14, 3.1.2.21 | - | -
Decanoyl-[acyl-carrier protein]:malonyl-[acyl-carrier-protein] C-acyltransferase (decarboxylating) | CO(2) + 3-Oxododecanoyl-[acp] + holo-[acyl-carrier protein] ⇌ decanoyl-[acyl-carrier protein] + carboxyacetyl-[acyl-carrier protein] | intracellular | 2.3.1.179, 2.3.1.180, 2.3.1.41, 2.3.1.85, 2.3.1.86 | sync_0131 | -
Decanoyl-[acyl-carrier protein]:malonyl-CoA C-acyltransferase(decarboxylating, oxoacyl- and enoyl-reducing) | H(+) + NADH(2-) + trans-Dec-2-enoyl-[acp] ⇌ decanoyl-[acyl-carrier protein] + NAD(+) | intracellular | 1.3.1.9, 2.3.1.86 | sync_0258 | -
Decanoyl-[acyl-carrier protein]:malonyl-CoA C-acyltransferase(decarboxylating, oxoacyl- and enoyl-reducing and thioester-hydrolysing) | H(+) + trans-Dec-2-enoyl-[acp] + NADPH ⇌ decanoyl-[acyl-carrier protein] + NADP(+) | intracellular | 1.3.1.10, 2.3.1.85 | sync_0258 | -
Octanoyl-[acyl-carrier protein]:malonyl-CoA C-acyltransferase(decarboxylating, oxoacyl- and enoyl-reducing and thioester-hydrolysing) | H(+) + trans-Oct-2-enoyl-[acp] + NADPH ⇌ NADP(+) + octanoyl-[acyl-carrier protein] | intracellular | 1.3.1.10, 2.3.1.85 | sync_0258 | -
Hexanoyl-[acyl-carrier protein]:oxoacyl- and enoyl-reducing and thioester-hydrolysing) | H(+) + trans-Hex-2-enoyl-[acp] + NADPH ⇌ Hexanoyl-[acp] + NADP(+) | intracellular | 1.3.1.10, 2.3.1.85 | sync_0258 | -
hexanoyl-[acyl-carrier protein]:malonyl-[acyl-carrier-protein] C-acyltransferase (decarboxylating) | CO(2) + 3-Oxooctanoyl-[acp] + holo-[acyl-carrier protein] ⇌ carboxyacetyl-[acyl-carrier protein] + Hexanoyl-[acp] | intracellular | 2.3.1.179, 2.3.1.180, 2.3.1.41, 2.3.1.85, 2.3.1.86 | sync_0131 | -
Hexanoyl-[acyl-carrier protein]:malonyl-CoA C-acyltransferase(decarboxylating, oxoacyl- and enoyl-reducing) | H(+) + NADH(2-) + trans-Hex-2-enoyl-[acp] ⇌ Hexanoyl-[acp] + NAD(+) | intracellular | 1.3.1.9, 2.3.1.86 | sync_0258 | -
Tetradecanoyl-[acyl-carrier protein]:malonyl-CoA C-acyltransferase(decarboxylating, oxoacyl- and enoyl-reducing) | H(+) + NADH(2-) + trans-Tetradec-2-enoyl-[acp] ⇌ myristoyl-[acyl-carrier protein] + NAD(+) | intracellular | 1.3.1.9, 2.3.1.86 | sync_0258 | -
Octanoyl-[acyl-carrier protein]:malonyl-CoA C-acyltransferase(decarboxylating, oxoacyl- and enoyl-reducing) | H(+) + NADH(2-) + trans-Oct-2-enoyl-[acp] ⇌ NAD(+) + octanoyl-[acyl-carrier protein] | intracellular | 1.3.1.9, 2.3.1.86 | sync_0258 | -
Butyryl-[acyl-carrier protein]:malonyl-CoA C-acyltransferase(decarboxylating, oxoacyl- and enoyl-reducing) | H(+) + NADH(2-) + But-2-enoyl-[acyl-carrier protein] ⇌ Butyryl-[acp] + NAD(+) | intracellular | 1.3.1.9, 2.3.1.86 | sync_0258 | -
butyryl-[acyl-carrier protein]:malonyl-[acyl-carrier-protein] C-acyltransferase (decarboxylating) | CO(2) + 3-Oxohexanoyl-[acp] + holo-[acyl-carrier protein] ⇌ carboxyacetyl-[acyl-carrier protein] + Butyryl-[acp] | intracellular | 2.3.1.179, 2.3.1.180, 2.3.1.41, 2.3.1.85, 2.3.1.86 | sync_0131 | -
Butyryl-[acyl-carrier protein]:malonyl-CoA C-acyltransferase(decarboxylating, oxoacyl- and enoyl-reducing and thioester-hydrolysing) | H(+) + But-2-enoyl-[acyl-carrier protein] + NADPH ⇌ Butyryl-[acp] + NADP(+) | intracellular | 1.3.1.10 | sync_0258 | -
Octanoyl-[acyl-carrier protein]:malonyl-[acyl-carrier-protein] C-acyltransferase (decarboxylating) | CO(2) + 3-Oxodecanoyl-[acp] + holo-[acyl-carrier protein] ⇌ carboxyacetyl-[acyl-carrier protein] + octanoyl-[acyl-carrier protein] | intracellular | 2.3.1.179, 2.3.1.180, 2.3.1.41, 2.3.1.85, 2.3.1.86 | sync_0131 | -
Malonyl-CoA:[acyl-carrier-protein] S-malonyltransferase | CoA + carboxyacetyl-[acyl-carrier protein] ⇌ malonyl-CoA(5-) + holo-[acyl-carrier protein] | intracellular | 2.3.1.0, 2.3.1.39, 2.3.1.85, 2.3.1.86 | sync_2600 | -
Acetyl-CoA:carbon-dioxide ligase (ADP-forming) | H(+) + malonyl-CoA(5-) + ADP + phosphate ⇌ acetyl-CoA(4-) + ATP + bicarbonate | intracellular | 6.4.1.2 | sync_0033 or sync_1707 or sync_1988 or sync_2459 | -
Palmitate:CoA ligase (AMP-forming) | diphosphate(3-) + AMP + palmitoyl-CoA ⇌ palmitate + CoA + ATP | intracellular | 6.2.1.12, 6.2.1.3 | sync_0608 or sync_1471 or sync_1515 or MetaCyc_GIVP_1515_MONOMER | -

Genes: sync_0258, sync_2213, sync_0131, sync_0860, sync_2137, sync_2599, sync_2600, sync_0608, sync_1471, sync_1515, MetaCyc_GIVP_1515_MONOMER, sync_0033, sync_1707, sync_1988, sync_2459, sync_2791, sync_2793